One subsystem of Path2Models BMID000000142298, a genome-scale metabolic model of Bordetella bronchiseptica (strain MO149): 2 reactions and 1 gene.
The model assigns no subsystems; reactions are grouped by the KEGG pathway of their KEGG reaction, so a group may be only a fragment of its pathway. Arrows are two-way because the pipeline did not curate directions.

1. FMNH2:NADP+ oxidoreductase, EC 1.5.1.-, 1.5.1.29, 1.5.1.38, 1.5.1.39
   2 H(+) + flavin mononucleotide + NADPH <-> FMNH2 + NADP(+)  (intracellular)
   Genes: BN115_0616

2. FMNH2:NAD+ oxidoreductase, EC 1.5.1.-, 1.5.1.29, 1.5.1.39, 1.5.1.41, 1.5.1.42
   2 H(+) + NADH(2-) + flavin mononucleotide <-> FMNH2 + NAD(+)  (intracellular)
   Genes: BN115_0616

Subsystem: Butirosin and neomycin biosynthesis